One subsystem of 1055531.3 (emmamglass/PATHGENN), a genome-scale metabolic model of Helicobacter pylori Aklavik117: 54 reactions and 39 genes.
The model file names no subsystems; reactions are grouped by the subsystem or pathway that their identifiers have in BiGG, VMH, KEGG or MetaCyc, so a group may be only a fragment of its pathway.
Gene identifiers with a prefix, such as hpa:HPAG1_0324, appear to be sequence matches in KEGG and can belong to other species.

1. Dgmp Phosphotransferase, EC 2.7.4.12, 2.7.4.8
   dGMP + ATP + H+ <=> dGDP + ADP  (cytosol)
   Genes: hpa:HPAG1_0324

2. 2'-Deoxyguanosine 5'-diphosphate:oxidized-thioredoxin, EC 1.17.4.1
   GDP + trdrd <=> H2O + dGDP + trdox  (cytosol)
   Genes: hpya:HPAKL117_03215 or hpya:HPAKL117_05095

3. Dgdp Phosphotransferase, EC 2.7.4.6
   ATP + dGDP <=> dGTP + ADP  (cytosol)
   Genes: hpya:HPAKL117_00985

4. 2'-Deoxyadenosine 5'-diphosphate:oxidized-thioredoxin, EC 1.17.4.1
   ADP + trdrd <=> dADP + H2O + trdox  (cytosol)
   Genes: hpya:HPAKL117_03215 or hpya:HPAKL117_05095

5. Dadp Phosphotransferase, EC 2.7.4.6
   ATP + dADP <=> dATP + ADP  (cytosol)
   Genes: hpya:HPAKL117_00985

6. Atp:Damp Phosphotransferase, EC 2.7.4.11, 2.7.4.3
   dAMP + ATP + H+ <=> ADP + dADP  (cytosol)
   Genes: hpya:HPAKL117_02915

7. 3.6.4.9-RXN, EC 3.6.1.15, 3.6.1.3, 3.6.1.5
   H2O + ATP => ADP + Phosphate + H+  (cytosol)
   Genes: hpya:HPAKL117_07235 or mmet:MCMEM_1767 or abt:ABED_0456 or hpya:HPAKL117_01830

8. Sulfate Adenylyltransferase, EC 2.7.7.4
   APS + PPi => Sulfate + ATP  (cytosol)
   Genes: fla:SY85_11130 or ahu:A6A40_03165 or ccoi:YSU_00810 or brk:CWS35_01960 or pmob:HG718_01310 or bra:BRADO1063

9. 2',3'-Cyclic GMP 3'-nucleotidohydrolase, EC 3.1.4.16
   2',3'-Cyclic GMP + H2O <=> Gp + H+  (cytosol)
   Genes: hpya:HPAKL117_00505

10. 3'-nucleotidase (GMP), EC 3.1.3.6
   H2O + Gp => Guanosine + Phosphate  (cytosol)
   Genes: hpya:HPAKL117_00505

11. 5'-AMP nucleotidase, EC 3.1.3.5
   H2O + GMP <=> Phosphate + Guanosine  (cytosol)
   Genes: tnr:Thena_1171 or heu:HPPN135_04595

12. 2',3'-Cyclic AMP 3'-nucleotidohydrolase, EC 3.1.4.16
   2',3'-Cyclic AMP + H2O <=> 3'-AMP + H+  (cytosol)
   Genes: hpya:HPAKL117_00505

13. 3'-Adenosine monophosphate phosphohydrolase, EC 3.1.3.6
   H2O + 3'-AMP => Adenosine + Phosphate  (cytosol)
   Genes: hpya:HPAKL117_00505

14. Purine Nucleoside Phosphorylase, EC 2.4.2.1
   Phosphate + Adenosine <=> Adenine + Ribose 1-phosphate  (cytosol)
   Genes: hpya:HPAKL117_05570 or grl:LPB144_01320

15. ADENPRIBOSYLTRAN-RXN, EC 2.4.2.7, 2.4.2.8
   Adenine + PRPP => PPi + AMP + H+  (cytosol)
   Genes: hpa:HPAG1_0551 or syf:Synpcc7942_2454

16. Deoxyadenosine:orthophosphate ribosyltransferase, EC 2.4.2.1
   Adenine + deoxyribose-1-phosphate => Deoxyadenosine + Phosphate  (cytosol)
   Genes: hpya:HPAKL117_05570 or grl:LPB144_01320

17. Inosine:Phosphate Alpha-D-Ribosyltransferase, EC 2.4.2.1, 2.4.2.15
   HYXN + Ribose 1-phosphate => Inosine + Phosphate  (cytosol)
   Genes: hpya:HPAKL117_05570 or grl:LPB144_01320

18. 5'-AMP nucleotidase, EC 3.1.3.5, 3.1.3.99
   H2O + IMP <=> Phosphate + Inosine  (cytosol)
   Genes: tnr:Thena_1171 or heu:HPPN135_04595

19. Xanthosine:Orthophosphate Ribosyltransferase, EC 2.4.2.-, 2.4.2.1
   XAN + Ribose 1-phosphate => Xanthosine + Phosphate  (cytosol)
   Genes: hpya:HPAKL117_05570 or grl:LPB144_01320

20. Purine Nucleoside Phosphorylase, EC 2.4.2.1, 2.4.2.15
   Guanine + Ribose 1-phosphate => Phosphate + Guanosine  (cytosol)
   Genes: hpya:HPAKL117_05570 or grl:LPB144_01320

21. Diphosphate 5-Phospho-Alpha-D-Ribosyltransferase, EC 2.4.2.22, 2.4.2.7, 2.4.2.8
   Guanine + PRPP => PPi + H+ + GMP  (cytosol)
   Genes: hpa:HPAG1_0551 or hpya:HPAKL117_03480 or syf:Synpcc7942_2454

22. Guanylate Kinase, EC 2.7.4.8
   GMP + ATP + H+ <=> GDP + ADP  (cytosol)
   Genes: hpa:HPAG1_0324

23. Inosine-5'-Phosphate:Nadp+ Oxidoreductase (Aminating), EC 1.6.6.8, 1.7.1.7
   NADPH + 2 H+ + GMP => NADP + NH3 + IMP  (cytosol)
   Genes: hpya:HPAKL117_04095

24. IMP dehydrogenase, EC 1.1.1.205
   IMP + H2O + NAD <=> NADH + H+ + XMP  (cytosol)
   Genes: hpya:HPAKL117_03975

25. Gmp Synthetase, EC 6.3.4.1, 6.3.5.2
   XMP + ATP + NH3 => PPi + AMP + 3 H+ + GMP  (cytosol)
   Genes: hpya:HPAKL117_04875

26. GMP synthase, EC 6.3.5.2
   H2O + ATP + L-Glutamine + XMP => PPi + AMP + L-Glutamate + 3 H+ + GMP  (cytosol)
   Genes: hpya:HPAKL117_04875

27. Xanthosine 5'-Phosphate Phosphohydrolase, EC 3.1.3.5
   H2O + XMP => Phosphate + Xanthosine  (cytosol)
   Genes: tnr:Thena_1171 or heu:HPPN135_04595

28. ADENYLOSUCCINATE-SYNTHASE-RXN, EC 6.3.4.4
   GTP + L-Aspartate + IMP => Adenylosuccinate + Phosphate + GDP + 2 H+  (cytosol)
   Genes: hpya:HPAKL117_01280

29. 6-N-(1,2-dicarboxyethyl)AMP AMP-lyase, EC 4.3.2.2
   Adenylosuccinate <=> AMP + Fumarate  (cytosol)
   Genes: hpya:HPAKL117_05210

30. 6-N-(1,2-Dicarboxyethyl)Amp Amp-Lyase, EC 4.3.2.2
   SAICAR <=> Fumarate + AICAR  (cytosol)
   Genes: hpya:HPAKL117_05210

31. 1-(5'-Phosphoribosyl)-5-Amino-4-Imidazolecarboxamide:Pyrophosphate Phosphoribosyltransferase, EC 2.4.2.7
   5-Amino-4-imidazolecarboxyamide + PRPP => AICAR + PPi + H+  (cytosol)
   Genes: hpa:HPAG1_0551 or syf:Synpcc7942_2454

32. Phosphoribosylglycinamide Synthetase, EC 6.3.4.13
   Glycine + 5-Phosphoribosylamine + ATP => GAR + ADP + Phosphate + H+  (cytosol)
   Genes: hpya:HPAKL117_05765

33. Adenylate Cyclase, Nucleus, EC 4.6.1.1
   ATP => cAMP + PPi + H+  (cytosol)
   Genes: oni:Osc7112_4342 or lep:Lepto7376_4199

34. Adenosine 3',5'-Phosphate 5'-Nucleotidohydrolase, Nucleus, EC 3.1.4.17, 3.1.4.53
   H2O + cAMP => AMP + H+  (cytosol)
   Genes: nga:Ngar_c25140

35. Guanylate Cyclase, Nucleus, EC 4.6.1.1, 4.6.1.2
   GTP => cGMP + PPi + H+  (cytosol)
   Genes: oni:Osc7112_4342 or lep:Lepto7376_4199

36. Adenylylsulfate Kinase, EC 2.7.1.25
   ATP + APS <=> 3-phosphoadenylylsulfate + ADP + H+  (cytosol)
   Genes: ahu:A6A40_03165 or brk:CWS35_01960 or pmob:HG718_01310 or bra:BRADO1063

37. Gtp Diphosphokinase, EC 2.7.6.5
   ATP + GTP <=> Guanosine 5'-triphosphate,3'-diphosphate + AMP + 2 H+  (cytosol)
   Genes: hpya:HPAKL117_03695

38. Guanosine-5'-Triphosphate,3'-Diphosphate Pyrophosphatase, EC 3.6.1.11, 3.6.1.40
   H2O + Guanosine 5'-triphosphate,3'-diphosphate => Phosphate + H+ + Guanosine 3',5'-bis(diphosphate)  (cytosol)
   Genes: hpya:HPAKL117_01385

39. Guanosine-3',5'-bis(diphosphate) 3'-pyrophosphohydrolase, EC 3.1.7.2
   Guanosine 3',5'-bis(diphosphate) + H2O => PPi + GDP  (cytosol)
   Genes: hpya:HPAKL117_03695

40. Deoxyguanosine:orthophosphate ribosyltransferase, EC 2.4.2.1, 2.4.2.4
   deoxyribose-1-phosphate + Guanine => Deoxyguanosine + Phosphate  (cytosol)
   Genes: hpya:HPAKL117_05570 or grl:LPB144_01320

41. Deoxyinosine:orthophosphate ribosyltransferase, EC 2.4.2.1, 2.4.2.4
   HYXN + deoxyribose-1-phosphate => Deoxyinosine + Phosphate  (cytosol)
   Genes: hpya:HPAKL117_05570 or grl:LPB144_01320

42. Xmp:Pyrophosphate Phosphoribosyltransferase, EC 2.4.2.22, 2.4.2.8
   PRPP + XAN => PPi + H+ + XMP  (cytosol)
   Genes: hpya:HPAKL117_03480

43. Allantoinase, EC 3.5.2.5
   (S)-(+)-allantoin + H2O => Allantoate + H+  (cytosol)
   Genes: llo:LLO_1318

44. APS:ATP adenylyltransferase, EC 2.7.7.53
   ATP + APS => AppppA + Sulfate + H+  (cytosol)
   Genes: trl:A3L10_05800 or heq:HPF32_0707

45. ADP:ATP adenylyltransferase, EC 2.7.7.53
   ATP + ADP => Phosphate + H+ + AppppA  (cytosol)
   Genes: trl:A3L10_05800 or heq:HPF32_0707

46. Adp-Ribose Pyrophosphatase, EC 3.6.1.-, 3.6.1.13, 3.6.1.21
   ADPribose + H2O => AMP + 2 H+ + ribose-5-phosphate  (cytosol)
   Genes: ndo:DDD_3093

47. ATP:IDP phosphotransferase, EC 2.7.4.6
   IDP + ATP <=> ITP + ADP  (cytosol)
   Genes: hpya:HPAKL117_00985

48. ATP:ADP phosphatransferase
   =>
   Genes: hpya:HPAKL117_00985 Closed in the default model.

49. Gdp Phosphotransferase, EC 2.7.4.6
   ATP + GDP <=> ADP + GTP  (cytosol)
   Genes: hpya:HPAKL117_00985

50. Atp:Didp Phosphotransferase, EC 2.7.4.6
   dIDP + ATP <=> dITP + ADP  (cytosol)
   Genes: hpya:HPAKL117_00985

51. Adenylokinase, EC 2.7.4.3
   ATP + AMP + H+ <=> 2 ADP  (cytosol)
   Genes: hpya:HPAKL117_02915

52. 5'-Nucleotidase, EC 3.1.3.5
   H2O + AMP => Phosphate + Adenosine  (cytosol)
   Genes: tnr:Thena_1171 or heu:HPPN135_04595

53. 2'-Deoxyguanosine 5'-monophosphate phosphohydrolase, EC 3.1.3.5
   H2O + dGMP => Phosphate + Deoxyguanosine  (cytosol)
   Genes: tnr:Thena_1171 or hsd:SD1D_2073 or heu:HPPN135_04595

54. 2'-Deoxyadenosine 5'-monophosphate phosphohydrolase, EC 3.1.3.5
   H2O + dAMP => Phosphate + Deoxyadenosine  (cytosol)
   Genes: tnr:Thena_1171 or hsd:SD1D_2073 or heu:HPPN135_04595

Genes: hpa:HPAG1_0324, hpya:HPAKL117_07235, mmet:MCMEM_1767, abt:ABED_0456, hpya:HPAKL117_01830, fla:SY85_11130, ahu:A6A40_03165, ccoi:YSU_00810, brk:CWS35_01960, pmob:HG718_01310, bra:BRADO1063, hpya:HPAKL117_00505, hpa:HPAG1_0551, syf:Synpcc7942_2454, hpya:HPAKL117_03480, hpya:HPAKL117_03215, hpya:HPAKL117_05095, hpya:HPAKL117_04875, hpya:HPAKL117_05765, oni:Osc7112_4342, lep:Lepto7376_4199, hpya:HPAKL117_03975, hpya:HPAKL117_03695, hpya:HPAKL117_04095, hpya:HPAKL117_05570, grl:LPB144_01320, hpya:HPAKL117_01280, llo:LLO_1318, hpya:HPAKL117_01385, hpya:HPAKL117_05210, trl:A3L10_05800, heq:HPF32_0707, ndo:DDD_3093, hpya:HPAKL117_00985, hpya:HPAKL117_02915, tnr:Thena_1171, heu:HPPN135_04595, hsd:SD1D_2073, nga:Ngar_c25140

Subsystem: Purine metabolism